# Folate biosynthesis - Wolbachia endosymbiont of Drosophila mauritiana
KEGG pathway wdm00790
Organism: Wolbachia endosymbiont of Drosophila mauritiana (Prokaryotes > Bacteria > Alphaproteobacteria > Wolbachia)
Genes are placed on KEGG's reference pathway by orthology. The organism may not use every step.
Class: Metabolism > Metabolism of cofactors and vitamins

Tetrahydrofolate biosynthesis, mediated by ribA and trpF, GTP => THF (module M00840, partly present):
1. GTP => 2,5-Diamino-6-(5-phospho-D-ribosylamino)pyrimidin-4(3H)-one. GTP + 4 H2O <=> Formate + 2,5-Diamino-6-(5-phospho-D-ribosylamino)pyrimidin-4(3H)-one + 2 Orthophosphate (R00425, EC 3.5.4.25). Catalysed by GTP cyclohydrolase II: EJB00_02325.
2. 2,5-Diamino-6-(5-phospho-D-ribosylamino)pyrimidin-4(3H)-one => Dihydroneopterin phosphate. Reaction R11072. No gene is listed for this step.
3. Dihydroneopterin phosphate => 7,8-Dihydroneopterin. Reaction R04621. No gene is listed for this step.
4. 7,8-Dihydroneopterin => 6-(Hydroxymethyl)-7,8-dihydropterin. 7,8-Dihydroneopterin <=> Glycolaldehyde + 6-(Hydroxymethyl)-7,8-dihydropterin (R03504, EC 4.1.2.25). Catalysed by 7,8-dihydroneopterin aldolase/epimerase/oxygenase: EJB00_05470.
5. 6-(Hydroxymethyl)-7,8-dihydropterin => 6-Hydroxymethyl-7,8-dihydropterin diphosphate. ATP + 6-(Hydroxymethyl)-7,8-dihydropterin <=> AMP + 6-Hydroxymethyl-7,8-dihydropterin diphosphate (R03503, EC 2.7.6.3). Catalysed by 2-amino-4-hydroxy-6-hydroxymethyldihydropteridine diphosphokinase / dihydropteroate synthase: folP (EJB00_05465).
6. From the product of step 4: 6-(Hydroxymethyl)-7,8-dihydropterin => Dihydropteroate. 6-(Hydroxymethyl)-7,8-dihydropterin + 4-Aminobenzoate <=> Dihydropteroate + H2O (R03066, EC 2.5.1.15). Catalysed by 2-amino-4-hydroxy-6-hydroxymethyldihydropteridine diphosphokinase / dihydropteroate synthase: folP.
7. From the product of step 5: 6-Hydroxymethyl-7,8-dihydropterin diphosphate => Dihydropteroate. 6-Hydroxymethyl-7,8-dihydropterin diphosphate + 4-Aminobenzoate <=> Diphosphate + Dihydropteroate (R03067, EC 2.5.1.15). Catalysed by 2-amino-4-hydroxy-6-hydroxymethyldihydropteridine diphosphokinase / dihydropteroate synthase: folP.
8. Dihydropteroate => Dihydrofolate. ATP + Dihydropteroate + L-Glutamate <=> ADP + Orthophosphate + Dihydrofolate (R02237, EC 6.3.2.12, 6.3.2.17). Catalysed by dihydrofolate synthase / folylpolyglutamate synthase: EJB00_00230.
9. Dihydrofolate <=> Tetrahydrofolate. Tetrahydrofolate + NAD+ <=> Dihydrofolate + NADH + H+ (R00936, EC 1.5.1.3). Catalysed by dihydrofolate reductase: EJB00_05460. Alternatively: Tetrahydrofolate + NADP+ <=> Dihydrofolate + NADPH + H+ (R00939, EC 1.5.1.3). Catalysed by dihydrofolate reductase: EJB00_05460.

Further reactions:
* 7,8-Dihydroneopterin => 7,8-Dihydroxanthopterin. 7,8-Dihydroneopterin + Oxygen <=> 7,8-Dihydroxanthopterin + Formate + Glycolaldehyde (R11037, EC 1.13.11.81). Catalysed by 7,8-dihydroneopterin aldolase/epimerase/oxygenase: EJB00_05470.
* 7,8-Dihydroneopterin <=> 7,8-Dihydromonapterin (R11073, EC 5.1.99.8). Catalysed by 7,8-dihydroneopterin aldolase/epimerase/oxygenase: EJB00_05470.
* Dihydrofolate <=> Folate. Dihydrofolate + NAD+ <=> Folate + NADH + H+ (R02235, EC 1.5.1.3). Catalysed by dihydrofolate reductase: EJB00_05460.
* Folate => Tetrahydrofolate. Tetrahydrofolate + 2 NAD+ <=> Folate + 2 NADH + 2 H+ (R00937, EC 1.5.1.3). Catalysed by dihydrofolate reductase: EJB00_05460.
* Tetrahydrofolate <=> THF-L-glutamate. ATP + Tetrahydrofolate + L-Glutamate <=> ADP + Orthophosphate + THF-L-glutamate (R00942, EC 6.3.2.17). Catalysed by dihydrofolate synthase / folylpolyglutamate synthase: EJB00_00230.
* Folate => Tetrahydrofolate. Tetrahydrofolate + 2 NADP+ <=> Folate + 2 NADPH + 2 H+ (R00940, EC 1.5.1.3). Catalysed by dihydrofolate reductase: EJB00_05460.
* Dihydrofolate <=> Folate. Dihydrofolate + NADP+ <=> Folate + NADPH + H+ (R02236, EC 1.5.1.3). Catalysed by dihydrofolate reductase: EJB00_05460.
* 7,8-Dihydrobiopterin => Tetrahydrobiopterin. Tetrahydrobiopterin + NADP+ <=> 7,8-Dihydrobiopterin + NADPH + H+ (R11765, EC 1.5.1.3). Catalysed by dihydrofolate reductase: EJB00_05460.
* THF-polyglutamate <=> THF-polyglutamate. ATP + THF-polyglutamate(n) + L-Glutamate <=> ADP + Orthophosphate + THF-polyglutamate(n+1) (R04241, EC 6.3.2.17). Catalysed by dihydrofolate synthase / folylpolyglutamate synthase: EJB00_00230.
